KBase model GCF_001421015.2: Carotenoid biosynthesis
Organism: Paenibacillus bovis
3 reactions and 1 gene.
The model file names no subsystems; reactions are grouped by the subsystem or pathway that their identifiers have in BiGG, VMH, KEGG or MetaCyc, so a group may be only a fragment of its pathway.

reaction | equation | compartment | EC | gene rule | PMID
Geranylgeranyl-diphosphate:geranylgeranyl-diphosphate geranylgeranyltransferase | 2 Geranylgeranyl diphosphate -> PPi + H+ + Prephytoene diphosphate | cytosol | 2.5.1.32, 2.5.1.99 | AR543_RS22950 | -
prephytoene diphosphate:geranylgeranyl-diphosphate geranylgeranyltransferase | Prephytoene diphosphate -> PPi + H+ + 15-cis-Phytoene | cytosol | 2.5.1.32 | AR543_RS22950 | -
prephytoene diphosphate:geranylgeranyl-diphosphate geranylgeranyltransferase | Prephytoene diphosphate -> PPi + H+ + Phytoene | cytosol | 2.5.1.32 | AR543_RS22950 | -